One subsystem of Mergem of model_cgriseus translated to metanetx (mergem v1.1.0) (natJimenez/eukaryo_methods), a genome-scale metabolic model of an organism or community that the file does not name: 11 reactions.
The model file names no subsystems; reactions are grouped by the subsystem or pathway that their identifiers have in BiGG, VMH, KEGG or MetaCyc, so a group may be only a fragment of its pathway.

1. 4,5-seco-Dopa <=> Betalamic acid + H2O
   4,5-seco-Dopa <=> Betalamic acid + H2O  (cytoplasmic)
   KEGG R08837

2. cyclo-Dopa-glucuronylglucoside + Betalamic acid <=> Amaranthin + H2O
   Betalamic acid + cyclo-Dopa-glucuronylglucoside <=> Amaranthin + H2O  (cytoplasmic)
   KEGG R08818

3. L-Tyrosine + Betalamic acid <=> Portulacaxanthin II + H2O
   Betalamic acid + L-Tyrosine <=> Portulacaxanthin II + H2O  (cytoplasmic)
   KEGG R08825

4. 3,4-Dihydroxy-L-phenylalanine + Betalamic acid <=> Dopaxanthin + H2O
   Betalamic acid + 3,4-Dihydroxy-L-phenylalanine <=> Dopaxanthin + H2O  (cytoplasmic)
   KEGG R08827

5. 2-Carboxy-2,3-dihydro-5,6-dihydroxyindole + Betalamic acid <=> Betanidin + H2O
   Betalamic acid + 2-Carboxy-2,3-dihydro-5,6-dihydroxyindole <=> Betanidin + H2O  (cytoplasmic)
   KEGG R08821

6. Dopaxanthin quinone <=> Betanidin
   Dopaxanthin quinone <=> Betanidin  (cytoplasmic)
   KEGG R08829

7. 3-Methoxytyramine + Betalamic acid <=> 3-Methoxytyramine-betaxanthin + H2O
   Betalamic acid + 3-Methoxytyramine <=> 3-Methoxytyramine-betaxanthin + H2O  (cytoplasmic)
   KEGG R08831

8. 2-Descarboxy-cyclo-dopa + Betalamic acid <=> 2-Descarboxy-betanidin + H2O
   Betalamic acid + 2-Descarboxy-cyclo-dopa <=> 2-Descarboxy-betanidin + H2O  (cytoplasmic)
   KEGG R08834

9. Dopamine + Betalamic acid <=> Miraxanthin-V + H2O
   Betalamic acid + Dopamine <=> Miraxanthin-V + H2O  (cytoplasmic)
   KEGG R08835

10. cyclo-Dopa 5-O-glucoside + Betalamic acid <=> Betanin + H2O
   Betalamic acid + cyclo-Dopa 5-O-glucoside <=> H2O + Betanin  (cytoplasmic)
   KEGG R08820

11. Dopamine quinone <=> 2-Descarboxy-cyclo-dopa
   Dopamine quinone <=> 2-Descarboxy-cyclo-dopa  (cytoplasmic)
   KEGG R08833

Subsystem: Betalain biosynthesis